# Cardiolipin Biosynthesis CL(20:3(11Z,14Z,17Z)/20:5(5Z,8Z,11Z,14Z,17Z)/20:4(5Z,8Z,11Z,14Z)/20:5(5Z,8Z,11Z,14Z,17Z)) (SMP0337728)

Organism: Mus musculus
Category: Metabolite Pathway / Metabolic

## Description
Cardiolipin (CL) is an important component of the inner mitochondrial membrane where it constitutes about 20% of the total lipid composition. It is essential for the optimal function of numerous enzymes that are involved in mitochondrial energy metabolism (Wikipedia). Cardiolipin biosynthesis occurs mainly in the mitochondria, but there also exists an alternative synthesis route for CDP-diacylglycerol that takes place in the endoplasmic reticulum. This second route may supplement this pathway. All membrane-localized enzymes are coloured dark green in the image. First, dihydroxyacetone phosphate (or glycerone phosphate) from glycolysis is used by the cytosolic enzyme glycerol-3-phosphate dehydrogenase [NAD(+)] to synthesize sn-glycerol 3-phosphate. Second, the mitochondrial outer membrane enzyme glycerol-3-phosphate acyltransferase esterifies an acyl-group to the sn-1 position of sn-glycerol 3-phosphate to form 1-acyl-sn-glycerol 3-phosphate (lysophosphatidic acid or LPA). Third, the enzyme 1-acyl-sn-glycerol-3-phosphate acyltransferase converts LPA into phosphatidic acid (PA or 1,2-diacyl-sn-glycerol 3-phosphate) by esterifying an acyl-group to the sn-2 position of the glycerol backbone. PA is then transferred to the inner mitochondrial membrane to continue cardiolipin synthesis. Fourth, magnesium-dependent phosphatidate cytidylyltransferase catalyzes the conversion of PA into CDP-diacylglycerol. Fifth, CDP-diacylglycerol--glycerol-3-phosphate 3-phosphatidyltransferase synthesizes phosphatidylglycerophosphate (PGP). Sixth, phosphatidylglycerophosphatase and protein-tyrosine phosphatase dephosphorylates PGP to form phosphatidylglycerol (PG). Last, cardiolipin synthase catalyzes the synthesis of cardiolipin by transferring a phosphatidyl group from a second CDP-diacylglycerol to PG. It requires a divalent metal cation cofactor.

## References
PMID 3027100, PMID 3755721, PMID 3015943, PMID 1721057, PMID 16682971, PMID 16141072